Fatty acid biosynthesis in Heyndrickxia coagulans DSM 1 = ATCC 7050
Subsystem of 1121088.10 (emmamglass/ProbioticsAndWomensHealth), a genome-scale metabolic model of Heyndrickxia coagulans DSM 1 = ATCC 7050. It holds 40 reactions and 34 genes.
The model file names no subsystems; reactions are grouped by the subsystem or pathway that their identifiers have in BiGG, VMH, KEGG or MetaCyc, so a group may be only a fragment of its pathway.
Identifiers like eyy:EGYY_03190 are KEGG genes, often of other species, which seem to stand in for this genome's matching genes.

reaction | equation | compartment | EC | gene rule | PMID
Acyl-Coenzyme A Ligase | ATP + CoA + Palmitate -> PPi + AMP + H+ + Palmitoyl-CoA | cytosol | 6.2.1.3 | eyy:EGYY_03190 or bcoa:BF29_436 or bcoa:BF29_3321 or bcoa:BF29_998 or lfb:C1X05_10360 or bag:Bcoa_1011 or bgm:CAL15_20670 | -
ACCOACr | Acetyl-CoA + H2CO3 + ATP -> Malonyl-CoA + ADP + Phosphate + H+ | cytosol | 6.4.1.2 | bcoa:BF29_713 or bcoa:BF29_1047 or bcoa:BF29_1046 or bcoa:BF29_712 | -
FabD | H+ + Malonyl-CoA + ACP <-> CoA + Malonyl-acyl-carrierprotein- | cytosol | 2.3.1.39, 2.3.1.85, 2.3.1.86 | bcoa:BF29_129 | -
3-oxo-hexanoyl-[acyl-carrier protein] synthase | Butyryl-ACP + Malonyl-acyl-carrierprotein- <-> CO2 + 3-Oxohexanoyl-[acp] + ACP | cytosol | 2.3.1.179, 2.3.1.180, 2.3.1.41 | bcoa:BF29_3350 or bag:Bcoa_1747 | -
3-Hydroxyhexanoyl-[Acyl-Carrier Protein] Reductase | D-3-Hydroxyhexanoyl-[acp] + NADP <-> 3-Oxohexanoyl-[acp] + NADPH | cytosol | 1.1.1.100, 2.3.1.85, 2.3.1.86 | bcoa:BF29_230 or spoa:EQM13_17665 or pgq:FK545_00305 or bck:BCO26_1098 or dwd:DSCW_59060 or bcoa:BF29_501 or mvc:MSVAZ_2437 or sha:SH0230 or bfm:BP422_06270 or psyh:D0S48_02445 or dwd:DSCW_59070 or ast:Asulf_00050 or bcoa:BF29_393 or bcoa:BF29_3458 or thet:F1847_01145 | -
3-oxoacyl-[acyl-carrier-protein] synthase | Myristoyl-ACP + Malonyl-acyl-carrierprotein- <-> CO2 + 3-oxohexadecanoyl-acp + ACP | cytosol | 2.3.1.179, 2.3.1.180, 2.3.1.41 | bcoa:BF29_3350 or bag:Bcoa_1747 | -
(3R)-3-Hydroxypalmitoyl-[acyl-carrier-protein]:NADP+ oxidoreductase | R-3-hydroxypalmitoyl-acyl-carrierprotein- + NADP + 2 H+ <-> 3-oxohexadecanoyl-acp + NADPH | cytosol | 1.1.1.100, 2.3.1.85, 2.3.1.86 | bcoa:BF29_230 or spoa:EQM13_17665 or pgq:FK545_00305 or bck:BCO26_1098 or dwd:DSCW_59060 or bcoa:BF29_501 or mvc:MSVAZ_2437 or sha:SH0230 or bfm:BP422_06270 or psyh:D0S48_02445 or dwd:DSCW_59070 or ast:Asulf_00050 or bcoa:BF29_393 or bcoa:BF29_3458 or thet:F1847_01145 | -
3-oxo-decanoyl-[acyl-carrier protein] synthase | Octanoyl-ACP + Malonyl-acyl-carrierprotein- <-> CO2 + 3-oxodecanoyl-acp + ACP | cytosol | 2.3.1.179, 2.3.1.180, 2.3.1.41 | bcoa:BF29_3350 or bag:Bcoa_1747 | -
(3R)-3-Hydroxydecanoyl-[acyl-carrier-protein]:NADP+ oxidoreductase | (R)-3-Hydroxydecanoyl-[acyl-carrier protein] + NADP <-> 3-oxodecanoyl-acp + NADPH + H+ | cytosol | 1.1.1.100, 2.3.1.85, 2.3.1.86 | bcoa:BF29_230 or spoa:EQM13_17665 or pgq:FK545_00305 or bck:BCO26_1098 or dwd:DSCW_59060 or bcoa:BF29_501 or mvc:MSVAZ_2437 or sha:SH0230 or bfm:BP422_06270 or psyh:D0S48_02445 or dwd:DSCW_59070 or ast:Asulf_00050 or bcoa:BF29_393 or bcoa:BF29_3458 or thet:F1847_01145 | -
Beta-Ketoacyl-Acp Synthetase | Dodecanoyl-ACP + Malonyl-acyl-carrierprotein- <-> CO2 + 3-oxotetradecanoyl-acp + ACP | cytosol | 2.3.1.179, 2.3.1.180, 2.3.1.41 | bcoa:BF29_3350 or bag:Bcoa_1747 | -
3-Oxo-Meristoyl-[Acyl-Carrier Protein] Reductase | HMA + NADP <-> 3-oxotetradecanoyl-acp + NADPH | cytosol | 1.1.1.100, 2.3.1.85, 2.3.1.86 | bcoa:BF29_230 or spoa:EQM13_17665 or pgq:FK545_00305 or bck:BCO26_1098 or dwd:DSCW_59060 or bcoa:BF29_501 or mvc:MSVAZ_2437 or sha:SH0230 or bfm:BP422_06270 or psyh:D0S48_02445 or dwd:DSCW_59070 or ast:Asulf_00050 or bcoa:BF29_393 or bcoa:BF29_3458 or thet:F1847_01145 | -
3-oxo-octanoyl-[acyl-carrier protein] synthase | Hexanoyl-ACP + H+ + Malonyl-acyl-carrierprotein- <-> CO2 + 3-oxooctanoyl-acp + ACP | cytosol | 2.3.1.179, 2.3.1.180, 2.3.1.41 | bcoa:BF29_3350 or bag:Bcoa_1747 | -
(3R)-3-Hydroxyoctanoyl-[acyl-carrier-protein]:NADP+ oxidoreductase | (R)-3-Hydroxyoctanoyl-[acyl-carrier protein] + NADP <-> 3-oxooctanoyl-acp + NADPH + H+ | cytosol | 1.1.1.100, 2.3.1.85, 2.3.1.86 | bcoa:BF29_230 or spoa:EQM13_17665 or pgq:FK545_00305 or bck:BCO26_1098 or dwd:DSCW_59060 or bcoa:BF29_501 or mvc:MSVAZ_2437 or sha:SH0230 or bfm:BP422_06270 or psyh:D0S48_02445 or dwd:DSCW_59070 or ast:Asulf_00050 or bcoa:BF29_393 or bcoa:BF29_3458 or thet:F1847_01145 | -
Acetoacetyl-[Acyl-Carrier Protein] Synthase | Acetyl-ACP + Malonyl-acyl-carrierprotein- <-> CO2 + Acetoacetyl-ACP + ACP | cytosol | 2.3.1.179, 2.3.1.180, 2.3.1.41 | bcoa:BF29_3350 or bag:Bcoa_1747 | -
(3R)-3-Hydroxybutanoyl-[acyl-carrier protein]:NADP+ oxidoreductase | (R)-3-Hydroxybutanoyl-[acyl-carrier protein] + NADP <-> Acetoacetyl-ACP + NADPH | cytosol | 1.1.1.100, 2.3.1.85, 2.3.1.86 | bcoa:BF29_230 or spoa:EQM13_17665 or pgq:FK545_00305 or bck:BCO26_1098 or dwd:DSCW_59060 or bcoa:BF29_501 or mvc:MSVAZ_2437 or sha:SH0230 or bfm:BP422_06270 or psyh:D0S48_02445 or dwd:DSCW_59070 or ast:Asulf_00050 or bcoa:BF29_393 or bcoa:BF29_3458 or thet:F1847_01145 | -
3-oxo-dodecanoyl-[acyl-carrier protein] synthase | Decanoyl-ACP + Malonyl-acyl-carrierprotein- <-> CO2 + 3-oxododecanoyl-acp + ACP | cytosol | 2.3.1.179, 2.3.1.180, 2.3.1.41 | bcoa:BF29_3350 or bag:Bcoa_1747 | -
3-Oxo-Dodecanoyl-[Acyl-Carrier Protein] Reductase | D-3-Hydroxydodecanoyl-[acp] + NADP <-> 3-oxododecanoyl-acp + NADPH | cytosol | 1.1.1.100, 2.3.1.85, 2.3.1.86 | bcoa:BF29_230 or spoa:EQM13_17665 or pgq:FK545_00305 or bck:BCO26_1098 or dwd:DSCW_59060 or bcoa:BF29_501 or mvc:MSVAZ_2437 or sha:SH0230 or bfm:BP422_06270 or psyh:D0S48_02445 or dwd:DSCW_59070 or ast:Asulf_00050 or bcoa:BF29_393 or bcoa:BF29_3458 or thet:F1847_01145 | -
3-Oxoacyl-[Acyl-Carrier-Protein] Synthase Homolog | hexadecanoyl-acp + H+ + Malonyl-acyl-carrierprotein- <-> 3-Oxostearoyl-[acp] + CO2 + ACP | cytosol | 2.3.1.-, 2.3.1.179, 2.3.1.41 | bcoa:BF29_3350 or bag:Bcoa_1747 | -
acetyl-CoA:[acyl-carrier-protein] S-acetyltransferase | Acetyl-CoA + ACP <-> CoA + Acetyl-ACP | cytosol | 2.3.1.179, 2.3.1.180, 2.3.1.38 | - | -
Fatty-Acid Synthase | (R)-3-Hydroxyoctanoyl-[acyl-carrier protein] <-> (2E)-Octenoyl-[acp] + H2O | cytosol | 2.3.1.85, 2.3.1.86, 4.2.1.58 | bcoa:BF29_2028 or deo:CAY53_11710 | -
Enoyl-[Acyl-Carrier-Protein] Reductase (Nadph) (N-C8:0) | NADPH + H+ + (2E)-Octenoyl-[acp] <-> NADP + Octanoyl-ACP | cytosol | 1.3.1.10, 1.3.1.39, 2.3.1.85 | bcoa:BF29_3380 or bck:BCO26_2328 | -
Trans Oct-2-Enoyl-[Acp] Reductase | NAD + Octanoyl-ACP <-> NADH + H+ + (2E)-Octenoyl-[acp] | cytosol | 1.3.1.9, 2.3.1.86 | bcoa:BF29_3380 or chy:CHY_1449 | -
Fatty-Acid Synthase | D-3-Hydroxyhexanoyl-[acp] <-> (2E)-Hexenoyl-[acp] + H2O | cytosol | 2.3.1.85, 2.3.1.86, 4.2.1.58 | bcoa:BF29_2028 or deo:CAY53_11710 | -
Enoyl-[Acyl-Carrier-Protein] Reductase (Nadph) (N-C6:0) | NADPH + H+ + (2E)-Hexenoyl-[acp] <-> NADP + Hexanoyl-ACP | cytosol | 1.3.1.10, 1.3.1.39, 2.3.1.85 | bcoa:BF29_3380 or bck:BCO26_2328 | -
Trans Hex-2-Enoyl-[Acp]-Reductase | NAD + Hexanoyl-ACP <-> NADH + H+ + (2E)-Hexenoyl-[acp] | cytosol | 1.3.1.9, 2.3.1.86 | bcoa:BF29_3380 or chy:CHY_1449 | -
Fatty-Acid Synthase | (R)-3-Hydroxydecanoyl-[acyl-carrier protein] <-> (2E)-Decenoyl-[acp] + H2O + H+ | cytosol | 2.3.1.85, 2.3.1.86, 4.2.1.58 | bcoa:BF29_2028 or deo:CAY53_11710 | -
2enoyl-acp reductase (c10:0) | NAD + Decanoyl-ACP <-> NADH + 2 H+ + (2E)-Decenoyl-[acp] | cytosol | 1.3.1.9, 2.3.1.86 | bcoa:BF29_3380 or chy:CHY_1449 | -
Enoyl-[Acyl-Carrier-Protein] Reductase (Nadph) (N-C10:0) | NADPH + 2 H+ + (2E)-Decenoyl-[acp] <-> NADP + Decanoyl-ACP | cytosol | 1.3.1.10, 2.3.1.85 | bcoa:BF29_3380 or bck:BCO26_2328 | -
Crotonoyl-[Acyl-Carrier-Protein] Hydratase | (R)-3-Hydroxybutanoyl-[acyl-carrier protein] <-> But-2-enoyl-[acyl-carrier protein] + H2O | cytosol | 4.2.1.58 | bcoa:BF29_2028 or deo:CAY53_11710 | -
2enoyl-acp reductase (c4:0) | NAD + Butyryl-ACP <-> NADH + 2 H+ + But-2-enoyl-[acyl-carrier protein] | cytosol | 1.3.1.9, 2.3.1.86 | bcoa:BF29_3380 or chy:CHY_1449 | -
Enoyl-[Acyl-Carrier-Protein] Reductase (Nadph) (N-C4:0) | NADPH + 2 H+ + But-2-enoyl-[acyl-carrier protein] <-> NADP + Butyryl-ACP | cytosol | 1.3.1.10 | bcoa:BF29_3380 or bck:BCO26_2328 | -
Fatty-Acid Synthase | D-3-Hydroxydodecanoyl-[acp] <-> (2E)-Dodecenoyl-[acp] + H2O | cytosol | 2.3.1.85, 2.3.1.86, 4.2.1.58 | bcoa:BF29_2028 or deo:CAY53_11710 | -
Trans Dodec-2-Enoyl-[Acp] Reductase | NAD + Dodecanoyl-ACP <-> NADH + 2 H+ + (2E)-Dodecenoyl-[acp] | cytosol | 1.3.1.9, 2.3.1.86 | bcoa:BF29_3380 or chy:CHY_1449 | -
Enoyl-[Acyl-Carrier-Protein] Reductase (Nadph) (N-C12:0) | NADPH + 2 H+ + (2E)-Dodecenoyl-[acp] <-> NADP + Dodecanoyl-ACP | cytosol | 1.3.1.10, 1.3.1.39, 2.3.1.85 | bcoa:BF29_3380 or bck:BCO26_2328 | -
Fatty-Acid Synthase | HMA <-> (2E)-Tetradecenoyl-[acp] + H2O | cytosol | 2.3.1.85, 2.3.1.86, 4.2.1.59 | bcoa:BF29_2028 or deo:CAY53_11710 | -
C-acyltransferase(decarboxylating, oxoacyl- and enoyl-reducing) | NAD + Myristoyl-ACP <-> NADH + 2 H+ + (2E)-Tetradecenoyl-[acp] | cytosol | 1.3.1.9, 2.3.1.86 | bcoa:BF29_3380 or chy:CHY_1449 | -
C-acyltransferase(decarboxylating, oxoacyl- and enoyl-reducing and | NADP + Myristoyl-ACP <-> NADPH + 2 H+ + (2E)-Tetradecenoyl-[acp] | cytosol | 1.3.1.10, 2.3.1.85 | bcoa:BF29_3380 or bck:BCO26_2328 | -
Fatty-Acid Synthase | 2 H+ + R-3-hydroxypalmitoyl-acyl-carrierprotein- <-> (2E)-Hexadecenoyl-[acp] + H2O | cytosol | 2.3.1.85, 2.3.1.86, 4.2.1.61 | bcoa:BF29_2028 or deo:CAY53_11710 | -
Hexadecanoyl-[Acyl-Carrier Protein:Malonyl-Coa | NADPH + H+ + (2E)-Hexadecenoyl-[acp] <-> NADP + hexadecanoyl-acp | cytosol | 1.3.1.10, 2.3.1.85 | bcoa:BF29_3380 or bck:BCO26_2328 | -
2enoyl-acp reductase (c16:0) | NAD + hexadecanoyl-acp <-> NADH + H+ + (2E)-Hexadecenoyl-[acp] | cytosol | 1.3.1.9, 2.3.1.86 | bcoa:BF29_3380 or chy:CHY_1449 | -